One subsystem of Lactobacillus plantarum strain Nizo2776 (Tjmoutinho/Lactobacillus), a genome-scale metabolic model of Lactiplantibacillus plantarum: 13 reactions and 14 genes.
The model file names no subsystems; reactions are grouped by the subsystem or pathway that their identifiers have in BiGG, VMH, KEGG or MetaCyc, so a group may be only a fragment of its pathway.

1. CDP-3,6-dideoxy-D-glucose 2-epimerase, EC 5.1.3.10
   CDPparatose <-> CDPtyvelose  (cytosol)
   Genes: 1590_._210_._peg_._3194

2. N-Acetyl-D-glucosamine-6-phosphate amidohydrolase, EC 3.5.1.25
   H2O + N-Acetyl-D-glucosamine 6-phosphate <-> Acetate + D-Glucosamine phosphate  (cytosol)
   Genes: 1590_._210_._peg_._925

3. D-glucosamine-6-phosphate aminohydrolase (ketol isomerizing), EC 3.5.99.6
   H2O + D-Glucosamine phosphate -> NH3 + D-fructose-6-phosphate  (cytosol)
   Genes: 1590_._210_._peg_._1753

4. D-Glucosamine 1-phosphate 1,6-phosphomutase, EC 5.4.2.10
   D-Glucosamine1-phosphate <-> D-Glucosamine phosphate  (cytosol)
   Genes: 1590_._210_._peg_._1851

5. UDP-N-acetylmuramate:NADP+ oxidoreductase, EC 1.1.1.158, 1.3.1.98
   NADP + UDP-MurNAc <-> NADPH + H+ + UDP-N-acetylglucosamine enolpyruvate  (cytosol)
   Genes: 1590_._210_._peg_._1857

6. Phosphoenolpyruvate:UDP-N-acetyl-D-glucosamine 1-carboxyvinyl-transferase, EC 2.5.1.7
   UDP-N-acetylglucosamine + Phosphoenolpyruvate <-> Phosphate + UDP-N-acetylglucosamine enolpyruvate  (cytosol)
   Genes: 1590_._210_._peg_._1030 or 1590_._210_._peg_._2810

7. Acetyl-CoA:D-glucosamine-1-phosphate N-acetyltransferase, EC 2.3.1.157
   Acetyl-CoA + D-Glucosamine1-phosphate -> CoA + H+ + N-Acetyl-D-glucosamine1-phosphate  (cytosol)
   Genes: 1590_._210_._peg_._2397 and 1590_._210_._peg_._2397

8. UTP:N-acetyl-alpha-D-glucosamine-1-phosphate uridylyltransferase, EC 2.7.7.23
   UTP + N-Acetyl-D-glucosamine1-phosphate <-> PPi + UDP-N-acetylglucosamine  (cytosol)
   Genes: (1590_._210_._peg_._2397 and 1590_._210_._peg_._2397) or 1590_._210_._peg_._621

9. UDP-N-acetyl-D-glucosamine 2-epimerase, EC 3.2.1.183, 5.1.3.14
   H2O + UDP-N-acetylglucosamine -> UDP + N-Acetyl-D-mannosamine  (cytosol)
   Genes: 1590_._210_._peg_._3194

10. ATP:N-acyl-D-mannosamine 6-phosphotransferase, EC 2.7.1.60
   ATP + N-Acetyl-D-mannosamine <-> ADP + H+ + N-Acetylmannosamine 6-phosphate  (cytosol)
   Genes: 1590_._210_._peg_._2456

11. UDP-N-acetyl-D-glucosamine 4-epimerase, EC 5.1.3.2, 5.1.3.7
   UDP-N-acetylglucosamine <-> UDP-N-acetyl-D-galactosamine  (cytosol)
   Genes: 1590_._210_._peg_._1378 or 1590_._210_._peg_._3243 or 1590_._210_._peg_._523

12. UDP-N-acetyl-D-glucosamine 2-epimerase, EC 5.1.3.14
   UDP-N-acetylglucosamine <-> UDP-N-acetyl-D-mannosamine  (cytosol)
   Genes: 1590_._210_._peg_._3194

13. ATP:D-galacturonate 1-phosphotransferase, EC 2.7.1.44
   ATP + D-Galacturonate <-> ADP + H+ + D-Galacturonate 1-phosphate  (cytosol)
   Genes: 1590_._210_._peg_._13

Subsystem: Amino sugar and nucleotide sugar metabolism